One subsystem of AGORA2 Escherichia coli 2720900, a genome-scale metabolic model of Escherichia coli 2720900, version 2.01: 22 reactions and 42 genes.

reaction | equation | compartment | EC | gene rule | PMID
Aminoacetone:Oxygen Oxidoreductase (Deaminating) (Flavin-Containing) | ammonioacetone + H2O + O2 → Hydrogen peroxide + methylglyoxal + Ammonium | cytosol | 1.4.3.21, 1.4.3.4, 1.4.3.6 | EC2720900_RS16720 | -
aspartate kinase, irreversible | L-aspartate + ATP → 4-Phospho-L-aspartate + ADP | cytosol | - | 1116120.3.137.peg or 1116120.3.4628.peg or 1116120.3.4712.peg | -
aspartate-semialdehyde dehydrogenase | L-Aspartate 4-semialdehyde + NADP+ + phosphate ⇌ 4-Phospho-L-aspartate + H+ + NADPH | cytosol | 1.2.1.11 | 1116120.3.2835_2.peg or 1116120.3.4022_2.peg | -
choline dehydrogenase | Choline + NAD+ → betaine aldehyde + H+ + NADH | cytosol | 1.1.1.-, 1.1.1.1 | (WP_001759803.1 or EC2720900_RS22320) or (EC2720900_RS16320 or WP_071596638.1 or WP_000737340.1 or EC2720900_RS22235 or WP_001443420.1 or WP_001349988.1 or EC2720900_RS17730 or WP_071596619.1 or EC2720900_RS01810 or EC2720900_RS04880) | -
betaine-aldehyde dehydrogenase | betaine aldehyde + H2O + NAD+ → glycine betaine + 2 H+ + NADH | cytosol | 1.2.1.8 | EC2720900_RS22315 | -
betaine-aldehyde dehydrogenase | betaine aldehyde + H2O + NADP+ → glycine betaine + 2 H+ + NADPH | cytosol | 1.2.1.8 | EC2720900_RS22315 | -
homoserine dehydrogenase (NADH) | L-homoserine + NAD+ ⇌ L-Aspartate 4-semialdehyde + H+ + NADH | cytosol | 1.1.1.3 | 1116120.3.137_1.peg or 1116120.3.4628_1.peg | -
homoserine dehydrogenase (NADPH) | L-homoserine + NADP+ ⇌ L-Aspartate 4-semialdehyde + H+ + NADPH | cytosol | 1.1.1.3 | 1116120.3.137.peg or 1116120.3.4628.peg | -
homoserine kinase | ATP + L-homoserine → ADP + H+ + O-phosphonato-L-homoserine(2-) | cytosol | 2.7.1.39 | 1116120.3.138_6.peg | -
Threonine Synthase | H2O + O-phosphonato-L-homoserine(2-) → phosphate + L-threonine | cytosol | 4.2.3.1 | 1116120.3.139.peg | -
Threonine aldolase | L-threonine → Acetaldehyde + Glycine | cytosol | - | 1116120.3.1202.peg | -
glycine-cleavage complex | Glycine + H+ + Lipoylprotein → S-Aminomethyldihydrolipoylprotein + CO2 | cytosol | 1.4.4.2 | EC2720900_RS09185 | -
glycine cleavage complex | S-Aminomethyldihydrolipoylprotein + 5,6,7,8-Tetrahydrofolate → Dihydrolipolprotein + 5,10-Methylenetetrahydrofolate + Ammonium | cytosol | 2.1.2.10 | (EC2720900_RS09180 and EC2720900_RS09175) or (WP_001028614.1 or EC2720900_RS11190 or WP_000173474.1) | -
glycine-cleavage complex | Dihydrolipolprotein + NAD+ → H+ + Lipoylprotein + NADH | cytosol | 1.8.1.4 | EC2720900_RS23680 or (EC2720900_RS09185 and EC2720900_RS09180) or unknown genes and EC2720900_RS09180) | -
Glycine Hydroxymethyltransferase, Reversible | L-serine + 5,6,7,8-Tetrahydrofolate ⇌ Glycine + H2O + 5,10-Methylenetetrahydrofolate | cytosol | 2.1.2.1 | 1116120.3.3065.peg | -
glycine C-acetyltransferase | Acetyl-CoA + Glycine ⇌ L-2-amino-3-oxobutanoic acid + CoA | cytosol | 2.3.1.29 | 1116120.3.3570_5.peg or 1116120.3.4392_4.peg | -
L-threonine dehydrogenase | NAD+ + L-threonine → L-2-amino-3-oxobutanoic acid + H+ + NADH | cytosol | 1.1.1.103 | 1116120.3.4391.peg | -
L-Threonine Deaminase | L-threonine → 2-Oxobutanoate + Ammonium | cytosol | 4.3.1.19 | 1116120.3.3713_2.peg or 1116120.3.4451_3.peg | -
O-carbamoyl-L-serine ammonia-lyase (decarboxylating; pyruvate-forming) | H2O + H+ + O-Carbamoyl-L-serine ⇌ CO2 + 2 Ammonium + Pyruvate | cytosol | - | WP_000626410.1 | -
Phosphoserine Transaminase | 3-phosphonatooxypyruvate(3-) + L-glutamate → 2-Oxoglutarate + O-Phospho-L-serine | cytosol | 2.6.1.52 | 1116120.3.1248_2.peg | -
Phosphoserine Phosphatase (L-Serine) | H2O + O-Phospho-L-serine → phosphate + L-serine | cytosol | 3.1.3.3 | 1116120.3.119_4.peg | -
d_Serine deaminase | D-serine → Ammonium + Pyruvate | cytosol | 4.3.1.18 | WP_000426433.1 or EC2720900_RS11805 | -

Genes: EC2720900_RS16720, 1116120.3.2835_2.peg, 1116120.3.4022_2.peg, 1116120.3.137.peg, 1116120.3.4628.peg, 1116120.3.4712.peg, EC2720900_RS22315, WP_001759803.1, EC2720900_RS22320, EC2720900_RS16320, WP_071596638.1, WP_000737340.1, EC2720900_RS22235, WP_001443420.1, WP_001349988.1, EC2720900_RS17730, WP_071596619.1, EC2720900_RS01810, EC2720900_RS04880, EC2720900_RS09185, EC2720900_RS09180, EC2720900_RS09175, WP_001028614.1, EC2720900_RS11190, WP_000173474.1, EC2720900_RS23680, 1116120.3.3065.peg, 1116120.3.3570_5.peg, 1116120.3.4392_4.peg, 1116120.3.137_1.peg, 1116120.3.4628_1.peg, 1116120.3.138_6.peg, WP_000626410.1, 1116120.3.1248_2.peg, 1116120.3.119_4.peg, WP_000426433.1, EC2720900_RS11805, 1116120.3.1202.peg, 1116120.3.4391.peg, 1116120.3.3713_2.peg, 1116120.3.4451_3.peg, 1116120.3.139.peg

Subsystem: Glycine, serine, alanine, and threonine metabolism